A KEGG organism pathway
Organism: Streptococcus orisratti subsp. futianensis FT1-55
The steps and any description are KEGG's general ones. This genome's genes are matched to them by orthology.
Only part of this genome's gene assignments is listed here.

Reaction sequence 1 (genes listed for only part of it):
1) D-Fructose 6-phosphate => D-Glucosamine 6-phosphate. Reaction R00768.
2) D-Glucosamine 6-phosphate => alpha-D-Glucosamine 1-phosphate. Reaction R02060.
3) alpha-D-Glucosamine 1-phosphate => N-Acetyl-alpha-D-glucosamine 1-phosphate. Acetyl-CoA + alpha-D-Glucosamine 1-phosphate <=> CoA + N-Acetyl-alpha-D-glucosamine 1-phosphate (R05332, EC 2.3.1.157). Catalysed by bifunctional UDP-N-acetylglucosamine pyrophosphorylase / glucosamine-1-phosphate N-acetyltransferase: glmU (ACOX92_00185).
4) N-Acetyl-alpha-D-glucosamine 1-phosphate => UDP-N-acetyl-alpha-D-glucosamine. UTP + N-Acetyl-alpha-D-glucosamine 1-phosphate <=> Diphosphate + UDP-N-acetyl-alpha-D-glucosamine (R00416, EC 2.7.7.23). Catalysed by bifunctional UDP-N-acetylglucosamine pyrophosphorylase / glucosamine-1-phosphate N-acetyltransferase: glmU.

Further reactions:
- UDP-glucose <=> UDP-alpha-D-galactose (R00291, EC 5.1.3.2). Catalysed by UDP-glucose 4-epimerase: galE (ACOX92_03385), galE (ACOX92_05925).

The pathway described above: Biosynthesis of nucleotide sugars - Streptococcus orisratti subsp. futianensis FT1-55
KEGG pathway sori01250
Class: Pathway map

Modules complete in this genome:
- UDP-GlcNAc biosynthesis, prokaryotes, Fru-6P => UDP-GlcNAc (M00909)
- UDP-MurNAc biosynthesis, Fru-6P => UDP-MurNAc (M00995)
